K_pneumonieae_rBioNet (opencobra/cobratoolbox): Transport, Inner Membrane
Organism: Klebsiella pneumoniae subsp. pneumoniae MGH 78578
93 reactions and 102 genes.

- Propane 1 3 diol [periplasm] ⇌ Propane 1 3 diol [cytosol]. 1,3-propanediol transporter (facilitated diffusion, periplasm), no gene assigned.
- 2,3-diaminopropionate [periplasm] + H+ [periplasm] → H+ [cytosol] + 2,3-diaminopropionate [cytosol]. 2,3-diaminopropionate transport in via proton symport, no gene assigned.
- H+ [periplasm] + Adenine [periplasm] ⇌ H+ [cytosol] + Adenine [cytosol]. adenine transport via proton symport (reversible) (periplasm), encoded by KPN_04013.
- H+ [periplasm] + Cytosine [periplasm] → H+ [cytosol] + Cytosine [cytosol]. cytosine transport in via proton symport (periplasm), encoded by KPN_00633.
- H2O [cytosol] + ATP(4-) [cytosol] + D-Cysteine [periplasm] → H+ [cytosol] + ADP [cytosol] + phosphate [cytosol] + D-Cysteine [cytosol]. D-cysteine uptake via ABC system (periplasm), no gene assigned.
- Dihydroxyacetone [periplasm] ⇌ Dihydroxyacetone [cytosol]. Dihydroxyacetone transport via facilitated diffusion (periplasm), no gene assigned.
- H+ [periplasm] + Guanine [periplasm] → H+ [cytosol] + Guanine [cytosol]. guanine transport in via proton symport (periplasm), encoded by KPN_04013.
- H2O [cytosol] + ATP(4-) [cytosol] + D-Methionine [periplasm] → H+ [cytosol] + ADP [cytosol] + phosphate [cytosol] + D-Methionine [cytosol]. D-methionine transport via ABC system (periplasm), encoded by KPN_00211 and KPN_00213 and KPN_00212.
- H2O [cytosol] + ATP(4-) [cytosol] + L-Methionine [periplasm] → H+ [cytosol] + ADP [cytosol] + phosphate [cytosol] + L-Methionine [cytosol]. L-methionine transport via ABC system (periplasm), encoded by KPN_00211 and KPN_00213 and KPN_00212.
- H+ [periplasm] + S-Methyl-L-methionine [periplasm] → H+ [cytosol] + S-Methyl-L-methionine [cytosol]. S-methylmethionine permease (periplasm), encoded by KPN_00309.
- Phosphoenolpyruvate [cytosol] + D-Mannitol [periplasm] → pyruvate [cytosol] + D-Mannitol 1-phosphate [cytosol]. mannitol transport via PEP:Pyr PTS (periplasm), encoded by KPN_02763 and KPN_03942 and KPN_02762.
- H+ [periplasm] + Mn2+ [periplasm] → H+ [cytosol] + Mn2+ [cytosol]. manganese (Mn+2) transport in via proton symport (periplasm), encoded by KPN_02743.
- H2O [cytosol] + ATP(4-) [cytosol] + methanesulfonate [periplasm] → H+ [cytosol] + ADP [cytosol] + phosphate [cytosol] + methanesulfonate [cytosol]. methanesulfonate transport via ABC system (periplasm), encoded by KPN_00972 and KPN_00970 and KPN_00969.
- Nitrous oxide [periplasm] ⇌ Nitrous oxide [cytosol]. nitrious oxide transport (diffusion), encoded by KPN_SPONT.
- Nicotinate [periplasm] → Nicotinate [cytosol]. Nicotinic acid uptake (periplasm), no gene assigned.
- NMN [periplasm] → NMN [cytosol]. NMN permease (periplasm), encoded by KPN_00755.
- Nitric oxide [periplasm] ⇌ Nitric oxide [cytosol]. NO transport (diffusion), encoded by KPN_SPONT.
- H2O [cytosol] + ATP(4-) [cytosol] + Ornithine [periplasm] → H+ [cytosol] + ADP [cytosol] + phosphate [cytosol] + Ornithine [cytosol]. ornithine transport via ABC system (periplasm) (EC 3.6.3.21), encoded by KPN_02700 and KPN_02698 and KPN_02697 and KPN_02696.
- 2 H+ [periplasm] + Orotate [periplasm] → 2 H+ [cytosol] + Orotate [cytosol]. Orotate transport via proton symport (2 H) (periplasm), encoded by KPN_03878.
- H2O [cytosol] + ATP(4-) [cytosol] + 1,2-didodecanoyl-sn-glycerol 3-phosphate [cytosol] → H+ [cytosol] + ADP [cytosol] + phosphate [cytosol] + 1,2-didodecanoyl-sn-glycerol 3-phosphate [periplasm]. phosphatidate transport via ABC system (n-C12:0, periplasm), encoded by KPN_00941.
- H2O [cytosol] + ATP(4-) [cytosol] + 1,2-ditetradecanoyl-sn-glycerol 3-phosphate [cytosol] → H+ [cytosol] + ADP [cytosol] + phosphate [cytosol] + 1,2-ditetradecanoyl-sn-glycerol 3-phosphate [periplasm]. phosphatidate transport via ABC system (n-C14:0, periplasm), encoded by KPN_00941.
- H2O [cytosol] + ATP(4-) [cytosol] + 1,2-ditetradec-7-enoyl-sn-glycerol 3-phosphate [cytosol] → H+ [cytosol] + ADP [cytosol] + phosphate [cytosol] + 1,2-ditetradec-7-enoyl-sn-glycerol 3-phosphate [periplasm]. phosphatidate transport via ABC system (n-C14:1, periplasm), encoded by KPN_00941.
- H2O [cytosol] + ATP(4-) [cytosol] + 1,2-dihexadecanoyl-sn-glycerol 3-phosphate [cytosol] → H+ [cytosol] + ADP [cytosol] + phosphate [cytosol] + 1,2-dihexadecanoyl-sn-glycerol 3-phosphate [periplasm]. phosphatidate transport via ABC system (n-C16:0, periplasm), encoded by KPN_00941.
- H2O [cytosol] + ATP(4-) [cytosol] + 1,2-dihexadec-9-enoyl-sn-glycerol 3-phosphate [cytosol] → H+ [cytosol] + ADP [cytosol] + phosphate [cytosol] + 1,2-dihexadec-9-enoyl-sn-glycerol 3-phosphate [periplasm]. phosphatidate transport via ABC system (n-C16:1, periplasm), encoded by KPN_00941.
- H2O [cytosol] + ATP(4-) [cytosol] + 1,2-dioctadecanoyl-sn-glycerol 3-phosphate [cytosol] → H+ [cytosol] + ADP [cytosol] + phosphate [cytosol] + 1,2-dioctadecanoyl-sn-glycerol 3-phosphate [periplasm]. phosphatidate transport via ABC system (n-C18:0, periplasm), encoded by KPN_00941.
- H2O [cytosol] + ATP(4-) [cytosol] + 1,2-dioctadec-11-enoyl-sn-glycerol 3-phosphate [cytosol] → H+ [cytosol] + ADP [cytosol] + phosphate [cytosol] + 1,2-dioctadec-11-enoyl-sn-glycerol 3-phosphate [periplasm]. phosphatidate transport via ABC system (n-C18:1, periplasm), encoded by KPN_00941.
- H2O [cytosol] + ATP(4-) [cytosol] + phosphatidylethanolamine (didodecanoyl, n-C12:0) [cytosol] → H+ [cytosol] + ADP [cytosol] + phosphate [cytosol] + phosphatidylethanolamine (didodecanoyl, n-C12:0) [periplasm]. phosphatidylethanolamine transport via ABC system (n-C12:0, periplasm), encoded by KPN_00941.
- H2O [cytosol] + ATP(4-) [cytosol] + phosphatidylethanolamine (ditetradecanoyl, n-C14:0) [cytosol] → H+ [cytosol] + ADP [cytosol] + phosphate [cytosol] + phosphatidylethanolamine (ditetradecanoyl, n-C14:0) [periplasm]. phosphatidylethanolamine transport via ABC system (n-C14:0, periplasm), encoded by KPN_00941.
- H2O [cytosol] + ATP(4-) [cytosol] + phosphatidylethanolamine (ditetradec-7-enoyl, n-C14:1) [cytosol] → H+ [cytosol] + ADP [cytosol] + phosphate [cytosol] + phosphatidylethanolamine (ditetradec-7-enoyl, n-C14:1) [periplasm]. phosphatidylethanolamine transport via ABC system (n-C14:1, periplasm), encoded by KPN_00941.
- H2O [cytosol] + ATP(4-) [cytosol] + phosphatidylethanolamine (dihexadecanoyl, n-C16:0) [cytosol] → H+ [cytosol] + ADP [cytosol] + phosphate [cytosol] + phosphatidylethanolamine (dihexadecanoyl, n-C16:0) [periplasm]. phosphatidylethanolamine transport via ABC system (n-C16:0, periplasm), encoded by KPN_00941.
- H2O [cytosol] + ATP(4-) [cytosol] + phosphatidylethanolamine (dihexadec-9enoyl, n-C16:1) [cytosol] → H+ [cytosol] + ADP [cytosol] + phosphate [cytosol] + phosphatidylethanolamine (dihexadec-9enoyl, n-C16:1) [periplasm]. phosphatidylethanolamine transport via ABC system (n-C16:1, periplasm), encoded by KPN_00941.
- H2O [cytosol] + ATP(4-) [cytosol] + phosphatidylethanolamine (dioctadecanoyl, n-C18:0) [cytosol] → H+ [cytosol] + ADP [cytosol] + phosphate [cytosol] + phosphatidylethanolamine (dioctadecanoyl, n-C18:0) [periplasm]. phosphatidylethanolamine transport via ABC system (n-C18:0, periplasm), encoded by KPN_00941.
- H2O [cytosol] + ATP(4-) [cytosol] + phosphatidylethanolamine (dioctadec-11-enoyl, n-C18:1) [cytosol] → H+ [cytosol] + ADP [cytosol] + phosphate [cytosol] + phosphatidylethanolamine (dioctadec-11-enoyl, n-C18:1) [periplasm]. phosphatidylethanolamine transport via ABC system (n-C18:1, periplasm), encoded by KPN_00941.
- H2O [cytosol] + ATP(4-) [cytosol] + Phosphatidylglycerol (didodecanoyl, n-C12:0) [cytosol] → H+ [cytosol] + ADP [cytosol] + phosphate [cytosol] + Phosphatidylglycerol (didodecanoyl, n-C12:0) [periplasm]. phosphatidylglycerol transport via ABC system (n-C12:0, periplasm), encoded by KPN_00941.
- H2O [cytosol] + ATP(4-) [cytosol] + Phosphatidylglycerol (ditetradecanoyl, n-C14:0) [cytosol] → H+ [cytosol] + ADP [cytosol] + phosphate [cytosol] + Phosphatidylglycerol (ditetradecanoyl, n-C14:0) [periplasm]. phosphatidylglycerol transport via ABC system (n-C14:0, periplasm), encoded by KPN_00941.
- H2O [cytosol] + ATP(4-) [cytosol] + Phosphatidylglycerol (ditetradec-7-enoyl, n-C14:1) [cytosol] → H+ [cytosol] + ADP [cytosol] + phosphate [cytosol] + Phosphatidylglycerol (ditetradec-7-enoyl, n-C14:1) [periplasm]. phosphatidylglycerol transport via ABC system (n-C14:1, periplasm), encoded by KPN_00941.
- H2O [cytosol] + ATP(4-) [cytosol] + Phosphatidylglycerol (dihexadecanoyl, n-C16:0) [cytosol] → H+ [cytosol] + ADP [cytosol] + phosphate [cytosol] + Phosphatidylglycerol (dihexadecanoyl, n-C16:0) [periplasm]. phosphatidylglycerol transport via ABC system (n-C16:0, periplasm), encoded by KPN_00941.
- H2O [cytosol] + ATP(4-) [cytosol] + Phosphatidylglycerol (dihexadec-9-enoyl, n-C16:1) [cytosol] → H+ [cytosol] + ADP [cytosol] + phosphate [cytosol] + Phosphatidylglycerol (dihexadec-9-enoyl, n-C16:1) [periplasm]. phosphatidylglycerol transport via ABC system (n-C16:1, periplasm), encoded by KPN_00941.
- H2O [cytosol] + ATP(4-) [cytosol] + Phosphatidylglycerol (dioctadecanoyl, n-C18:0) [cytosol] → H+ [cytosol] + ADP [cytosol] + phosphate [cytosol] + Phosphatidylglycerol (dioctadecanoyl, n-C18:0) [periplasm]. phosphatidylglycerol transport via ABC system (n-C18:0, periplasm), encoded by KPN_00941.
- H2O [cytosol] + ATP(4-) [cytosol] + Phosphatidylglycerol (dioctadec-11-enoyl, n-C18:1) [cytosol] → H+ [cytosol] + ADP [cytosol] + phosphate [cytosol] + Phosphatidylglycerol (dioctadec-11-enoyl, n-C18:1) [periplasm]. phosphatidylglycerol transport via ABC system (n-C18:1, periplasm), encoded by KPN_00941.
- H2O [cytosol] + ATP(4-) [cytosol] + Phosphatidylglycerophosphate (didodecanoyl, n-C12:0) [cytosol] → H+ [cytosol] + ADP [cytosol] + phosphate [cytosol] + Phosphatidylglycerophosphate (didodecanoyl, n-C12:0) [periplasm]. phosphatidylglycerophosphate transport via ABC system (n-C12:0, periplasm), encoded by KPN_00941.
- H2O [cytosol] + ATP(4-) [cytosol] + Phosphatidylglycerophosphate (ditetradecanoyl, n-C14:0) [cytosol] → H+ [cytosol] + ADP [cytosol] + phosphate [cytosol] + Phosphatidylglycerophosphate (ditetradecanoyl, n-C14:0) [periplasm]. phosphatidylglycerophosphate transport via ABC system (n-C14:0, periplasm), encoded by KPN_00941.
- H2O [cytosol] + ATP(4-) [cytosol] + Phosphatidylglycerophosphate (ditetradec-7-enoyl, n-C14:1) [cytosol] → H+ [cytosol] + ADP [cytosol] + phosphate [cytosol] + Phosphatidylglycerophosphate (ditetradec-7-enoyl, n-C14:1) [periplasm]. phosphatidylglycerophosphate transport via ABC system (n-C14:1, periplasm), encoded by KPN_00941.
- H2O [cytosol] + ATP(4-) [cytosol] + Phosphatidylglycerophosphate (dihexadecanoyl, n-C16:0) [cytosol] → H+ [cytosol] + ADP [cytosol] + phosphate [cytosol] + Phosphatidylglycerophosphate (dihexadecanoyl, n-C16:0) [periplasm]. phosphatidylglycerophosphate transport via ABC system (n-C16:0, periplasm), encoded by KPN_00941.
- H2O [cytosol] + ATP(4-) [cytosol] + Phosphatidylglycerophosphate (dihexadec-9-enoyl, n-C16:1) [cytosol] → H+ [cytosol] + ADP [cytosol] + phosphate [cytosol] + Phosphatidylglycerophosphate (dihexadec-9-enoyl, n-C16:1) [periplasm]. phosphatidylglycerophosphate transport via ABC system (n-C16:1, periplasm), encoded by KPN_00941.
- H2O [cytosol] + ATP(4-) [cytosol] + Phosphatidylglycerophosphate (dioctadecanoyl, n-C18:0) [cytosol] → H+ [cytosol] + ADP [cytosol] + phosphate [cytosol] + Phosphatidylglycerophosphate (dioctadecanoyl, n-C18:0) [periplasm]. phosphatidylglycerophosphate transport via ABC system (n-C18:0, periplasm), encoded by KPN_00941.
- H2O [cytosol] + ATP(4-) [cytosol] + Phosphatidylglycerophosphate (dioctadec-11-enoyl, n-C18:1) [cytosol] → H+ [cytosol] + ADP [cytosol] + phosphate [cytosol] + Phosphatidylglycerophosphate (dioctadec-11-enoyl, n-C18:1) [periplasm]. phosphatidylglycerophosphate transport via ABC system (n-C18:1, periplasm), encoded by KPN_00941.
- H2O [cytosol] + ATP(4-) [cytosol] + Protoheme [cytosol] → H+ [cytosol] + ADP [cytosol] + phosphate [cytosol] + Protoheme [periplasm]. protoheme transport via ABC system (periplasm) (EC 3.6.3.41), encoded by KPN_02080 and KPN_02081 and KPN_02079.
- H+ [periplasm] + L-Phenylalanine [periplasm] ⇌ H+ [cytosol] + L-Phenylalanine [cytosol]. L-phenylalanine reversible transport via proton symport (periplasm), encoded by KPN_00537 or KPN_00116.
- Sodium [periplasm] + (R)-Pantothenate [periplasm] → Sodium [cytosol] + (R)-Pantothenate [cytosol]. Pantothenate sodium symporter (periplasm), encoded by KPN_03667.
- Propanal [cytosol] ⇌ Propanal [periplasm]. propanal transport via channel (periplasm), no gene assigned.
- Sodium [periplasm] + Propionate (n-C3:0) [periplasm] → Sodium [cytosol] + Propionate (n-C3:0) [cytosol]. Na+/Propionate symporter (periplasm), encoded by KPN_01042.
- H+ [periplasm] + Phenylpropanoate [periplasm] ⇌ H+ [cytosol] + Phenylpropanoate [cytosol]. 3-phenylpropionate transport via proton symport, reversible (periplasm), encoded by KPN_02870.
- H2O [cytosol] + ATP(4-) [cytosol] + L-Prolinylglycine [periplasm] → H+ [cytosol] + ADP [cytosol] + phosphate [cytosol] + L-Prolinylglycine [cytosol]. L-Prolinylglycine (Pro-Gly) transport via ABC system (periplasm), encoded by KPN_03896 and KPN_03895 and KPN_03899 and KPN_03898 and KPN_03897.
- H2O [cytosol] + ATP(4-) [cytosol] + L-Proline [periplasm] → H+ [cytosol] + ADP [cytosol] + phosphate [cytosol] + L-Proline [cytosol]. L-proline transport via ABC system (periplasm), encoded by KPN_03009 and KPN_03008 and KPN_03010.
- H+ [periplasm] + L-Proline [periplasm] ⇌ H+ [cytosol] + L-Proline [cytosol]. L-proline reversible transport via proton symport (periplasm), encoded by KPN_04503.
- Sodium [periplasm] + L-Proline [periplasm] → Sodium [cytosol] + L-Proline [cytosol]. Na+/Proline-L symporter (periplasm), encoded by KPN_01042.
- H2O [cytosol] + ATP(4-) [cytosol] + Putrescine [periplasm] → H+ [cytosol] + ADP [cytosol] + phosphate [cytosol] + Putrescine [cytosol]. putrescine transport via ABC system (periplasm) (EC 3.6.3.31), encoded by KPN_00887 and KPN_00886 and KPN_00888 and KPN_00885 or KPN_01927 and KPN_01925 and KPN_01928 and KPN_01926 or KPN_01132 and KPN_01130 and KPN_01131 and KPN_01129.
- H+ [periplasm] + Putrescine [periplasm] → H+ [cytosol] + Putrescine [cytosol]. putrescine transport in via proton symport, encoded by KPN_01022.
- H2O [cytosol] + ATP(4-) [cytosol] + D-Ribose [periplasm] → H+ [cytosol] + ADP [cytosol] + phosphate [cytosol] + D-Ribose [cytosol]. D-ribose transport via ABC system (periplasm) (EC 3.6.3.17), encoded by KPN_04153 and KPN_04156 and KPN_04154 and KPN_04155 or KPN_04625 and KPN_04622 and KPN_04624 and KPN_04623.
- H+ [periplasm] + L-Rhamnose [periplasm] → H+ [cytosol] + L-Rhamnose [cytosol]. L-rhamnose transport via proton symport (periplasm), encoded by KPN_04216.
- Phosphoenolpyruvate [cytosol] + D-Sorbitol [periplasm] → pyruvate [cytosol] + D-Sorbitol 6-phosphate [cytosol]. D-sorbitol transport via PEP:Pyr PTS (periplasm), encoded by KPN_03037 and KPN_03038 and KPN_02763 and KPN_03039 and KPN_02762.
- H+ [periplasm] + L-Serine [periplasm] ⇌ H+ [cytosol] + L-Serine [cytosol]. L-serine reversible transport via proton symport (periplasm), encoded by KPN_03139 or KPN_02294.
- Sodium [periplasm] + L-Serine [periplasm] → Sodium [cytosol] + L-Serine [cytosol]. L-serine via sodium symport (periplasm), encoded by KPN_03517.
- H+ [periplasm] + Shikimate [periplasm] → H+ [cytosol] + Shikimate [cytosol]. shikimate transport in via proton symport (periplasm), encoded by KPN_02458.
- H2O [cytosol] + ATP(4-) [cytosol] + Spermidine [periplasm] → H+ [cytosol] + ADP [cytosol] + phosphate [cytosol] + Spermidine [cytosol]. spermidine transport via ABC system (periplasm) (EC 3.6.3.31), encoded by KPN_01132 and KPN_01130 and KPN_01131 and KPN_01129 or KPN_01927 and KPN_01925 and KPN_01928 and KPN_01926.
- H2O [cytosol] + ATP(4-) [cytosol] + sulfoacetate [periplasm] → H+ [cytosol] + ADP [cytosol] + phosphate [cytosol] + sulfoacetate [cytosol]. sulfoacetate transport via ABC system (periplasm), encoded by KPN_00972 and KPN_00970 and KPN_00969.
- H2O [cytosol] + ATP(4-) [cytosol] + Taurine [periplasm] → H+ [cytosol] + ADP [cytosol] + phosphate [cytosol] + Taurine [cytosol]. taurine transport via ABC system (periplasm) (EC 3.6.3.36), encoded by KPN_00312 and KPN_00311 and KPN_00313.
- protein disulfide isomerase II (oxidized) [periplasm] + fused thiol:disulfide interchange protein (reduced) [cytosol] → protein disulfide isomerase II (reduced) [periplasm] + fused thiol:disulfide interchange protein (oxidized) [cytosol]. thiol:disulfide reductase (DsbC), encoded by KPN_04526 and KPN_03321.
- fused thiol:disulfide interchange protein (reduced) [cytosol] + periplasmic disulfide isomerase/thiol-disulphide oxidase (oxidized) [periplasm] → fused thiol:disulfide interchange protein (oxidized) [cytosol] + periplasmic disulfide isomerase/thiol-disulphide oxidase (reduced) [periplasm]. thiol:disulfide reductase (DsbG), encoded by KPN_04526 and KPN_00649.
- H+ [periplasm] + Thymidine [periplasm] → H+ [cytosol] + Thymidine [cytosol]. thymidine transport in via proton symport (periplasm), encoded by KPN_02744 or KPN_03396.
- H2O [cytosol] + ATP(4-) [cytosol] + Thiamin [periplasm] → H+ [cytosol] + ADP [cytosol] + phosphate [cytosol] + Thiamin [cytosol]. thiamine transport via ABC system (periplasm), encoded by KPN_00067 and KPN_00065 and KPN_00066.
- H+ [periplasm] + L-Tryptophan [periplasm] ⇌ H+ [cytosol] + L-Tryptophan [cytosol]. L-tryptophan reversible transport via proton symport (periplasm), encoded by KPN_03569 or KPN_00116.
- H+ [periplasm] + L-Tyrosine [periplasm] ⇌ H+ [cytosol] + L-Tyrosine [cytosol]. L-tyrosine reversible transport via proton symport (periplasm), encoded by KPN_00537 or KPN_00116 or KPN_02404.
- H+ [periplasm] + Uracil [periplasm] → H+ [cytosol] + Uracil [cytosol]. uracil transport in via proton symport (periplasm), encoded by KPN_02820.
- H+ [periplasm] + Uracil [periplasm] ⇌ H+ [cytosol] + Uracil [cytosol]. uracil transport in via proton symport, reversible (periplasm), encoded by KPN_01032.
- Urea [periplasm] ⇌ Urea [cytosol]. Urea transport via facilitate diffusion (periplasm), encoded by KPN_03485 or KPN_04010.
- H+ [periplasm] + Uridine [periplasm] → H+ [cytosol] + Uridine [cytosol]. uridine transport in via proton symport (periplasm), encoded by KPN_03396 or KPN_02744.
- H2O [cytosol] + ATP(4-) [cytosol] + L-Valine [periplasm] → H+ [cytosol] + ADP [cytosol] + phosphate [cytosol] + L-Valine [cytosol]. L-valine transport via ABC system (periplasm), encoded by KPN_03819 and KPN_03816 and KPN_03822 and KPN_03817 and KPN_03818.
- H+ [periplasm] + L-Valine [periplasm] ⇌ H+ [cytosol] + L-Valine [cytosol]. L-valine reversible transport via proton symport (periplasm), encoded by KPN_00342.
- H+ [periplasm] + Xanthine [periplasm] → H+ [cytosol] + Xanthine [cytosol]. xanthine transport in via proton symport (periplasm), encoded by KPN_04013.
- H2O [cytosol] + ATP(4-) [cytosol] + D-Xylose [periplasm] → H+ [cytosol] + ADP [cytosol] + phosphate [cytosol] + D-Xylose [cytosol]. D-xylose transport via ABC system (periplasm), encoded by KPN_03932 and KPN_03931 and KPN_03930.
- H+ [periplasm] + D-Xylose [periplasm] → H+ [cytosol] + D-Xylose [cytosol]. D-xylose transport in via proton symport (periplasm), encoded by KPN_02872.
- H+ [periplasm] + Melibiose [periplasm] → H+ [cytosol] + Melibiose [cytosol]. melibiose transport in via symport (periplasm), encoded by KPN_04506.
- H+ [periplasm] + Melibiose [cytosol] → H+ [cytosol] + Melibiose [periplasm]. melibiose transport in via antiport (periplasm), encoded by KPN_01628.
- 2 H+ [periplasm] + Succinate [periplasm] → 2 H+ [cytosol] + Succinate [cytosol]. succinate transport via proton symport (2 H) (periplasm), encoded by KPN_03878.
- Succinate [cytosol] + Fumarate [periplasm] ⇌ Fumarate [cytosol] + Succinate [periplasm]. succinate:fumarate antiporter (periplasm), encoded by KPN_04528 or KPN_00654 or KPN_04367.
- 3 H+ [periplasm] + Succinate [periplasm] → 3 H+ [cytosol] + Succinate [cytosol]. Succintate transport via proton symport (3 H) (periplasm), encoded by KPN_04528 or KPN_04367.
- Succinate [cytosol] + L-tartrate [periplasm] ⇌ Succinate [periplasm] + L-tartrate [cytosol]. Tartrate/succinate antiporter (periplasm), encoded by KPN_01547.
- H2O [cytosol] + ATP(4-) [cytosol] + L-Threonine [periplasm] → H+ [cytosol] + ADP [cytosol] + phosphate [cytosol] + L-Threonine [cytosol]. L-threonine transport via ABC system (periplasm), encoded by KPN_03819 and KPN_03816 and KPN_03817 and KPN_03822 and KPN_03818.
- H+ [periplasm] + L-Threonine [cytosol] → H+ [cytosol] + L-Threonine [periplasm]. L-threonine efflux transport via proton antiport (periplasm), encoded by KPN_00842 or KPN_04318.
- H+ [periplasm] + L-Threonine [periplasm] ⇌ H+ [cytosol] + L-Threonine [cytosol]. L-threonine reversible transport via proton symport (periplasm), encoded by KPN_02294.
- Sodium [periplasm] + L-Threonine [periplasm] → Sodium [cytosol] + L-Threonine [cytosol]. L-threonine  via sodium symport (periplasm), encoded by KPN_03517.